# Metabolic pathways - Thermococcus litoralis (part 3 of 3)
KEGG pathway tlt01100
Organism: Thermococcus litoralis (Prokaryotes > Archaea > Methanobacteriota > Thermococcus)
Derived from the reference map by orthology, which does not show that the pathway is active here.

## Further reactions
  D-Ribose 5-phosphate + D-Glyceraldehyde 3-phosphate + L-Glutamine <=> Pyridoxal phosphate. D-Ribose 5-phosphate + D-Glyceraldehyde 3-phosphate + L-Glutamine <=> Pyridoxal phosphate + L-Glutamate + 3 H2O + Orthophosphate (R10089, EC 4.3.3.6). Catalysed by pyridoxal 5'-phosphate synthase pdxS subunit: OCC_05264; pyridoxal 5'-phosphate synthase pdxT subunit: OCC_05269.
  3-Oxostearoyl-[acp] <=> (3R)-3-Hydroxyoctadecanoyl-[acyl-carrier protein]. 3-Oxostearoyl-[acp] + NADPH + H+ <=> (3R)-3-Hydroxyoctadecanoyl-[acyl-carrier protein] + NADP+ (R07763, EC 1.1.1.100). Catalysed by 3-oxoacyl-[acyl-carrier protein] reductase: OCC_02667, OCC_10905.
  Octanoic acid <=> [Lipoyl-carrier protein E2]-N6-octanoyl-L-lysine. ATP + Octanoic acid + Lipoyl-carrier protein E2 <=> [Lipoyl-carrier protein E2]-N6-octanoyl-L-lysine + AMP + Diphosphate (R12429, EC 6.3.1.20). Catalysed by lipoate---protein ligase: OCC_00487, OCC_01709, OCC_03337.
  3-Oxopropanoate <=> beta-Alanine. beta-Alanine + 2-Oxoglutarate <=> 3-Oxopropanoate + L-Glutamate (R00908, EC 2.6.1.19). Catalysed by 4-aminobutyrate aminotransferase: OCC_00582, OCC_08410, OCC_10945.
  L-Glutamate <=> L-Glutamine. L-Glutamine + H2O <=> L-Glutamate + Ammonia (R00256, EC 3.5.1.2). Catalysed by phosphoribosylformylglycinamidine synthase subunit PurQ / glutaminase: OCC_13795, OCC_13800.
  2-Oxoglutarate <=> L-Glutamate. 2 L-Glutamate + NADP+ <=> L-Glutamine + 2-Oxoglutarate + NADPH + H+ (R00114, EC 1.4.1.13). Catalysed by glutamate synthase (NADPH) small chain: OCC_04098, OCC_07089, OCC_12321.
  2-Oxoglutarate <=> L-Glutamate. L-Glutamate + NAD+ + H2O <=> 2-Oxoglutarate + Ammonia + NADH + H+ (R00243, EC 1.4.1.3). Catalysed by glutamate dehydrogenase (NAD(P)+): OCC_00135.
  (4R)-4-Hydroxy-2-oxoglutarate <=> L-erythro-4-Hydroxyglutamate. L-erythro-4-Hydroxyglutamate + 2-Oxoglutarate <=> (4R)-4-Hydroxy-2-oxoglutarate + L-Glutamate (R05052, EC 2.6.1.1). Catalysed by aspartate aminotransferase: OCC_05516, OCC_08839.
  Glycine <=> L-2-Amino-3-oxobutanoic acid. Acetyl-CoA + Glycine <=> CoA + L-2-Amino-3-oxobutanoic acid (R00371, EC 2.3.1.29). Catalysed by glycine C-acetyltransferase: OCC_06861.
  L-Threonine <=> L-2-Amino-3-oxobutanoic acid. L-Threonine + NAD+ <=> L-2-Amino-3-oxobutanoic acid + NADH + H+ (R01465, EC 1.1.1.103). Catalysed by threonine 3-dehydrogenase: tdh (OCC_04610).
  Ammonia <=> Hydroxylamine. Ammonia + NAD+ + H2O <=> Hydroxylamine + NADH + H+ (R00143, EC 1.7.99.1). Catalysed by hydroxylamine reductase: OCC_13051.
  Ammonia <=> Carbamoyl phosphate. ATP + Ammonia + HCO3- <=> ADP + Carbamoyl phosphate + H2O (R00150, EC 2.7.2.2). Catalysed by carbamate kinase: OCC_00232.
  L-Aspartate <=> D-Aspartate (R00491, EC 5.1.1.13). Catalysed by aspartate racemase: OCC_11152, OCC_13515.
  Acetate <=> Acetyl-CoA. ATP + Acetate + CoA <=> ADP + Acetyl-CoA + Orthophosphate (R00229, EC 6.2.1.13). Catalysed by acetate---CoA ligase (ADP-forming) subunit alpha: OCC_00222, OCC_05204, OCC_09471, OCC_10659, OCC_11562; acetate---CoA ligase (ADP-forming) subunit beta: OCC_00190, OCC_09466.
  alpha-D-Ribose 1,2-cyclic phosphate 5-phosphate <=> D-Ribose 1,5-bisphosphate. alpha-D-Ribose 1,2-cyclic phosphate 5-phosphate + H2O <=> D-Ribose 1,5-bisphosphate (R10205, EC 3.1.4.55). Catalysed by phosphoribosyl 1,2-cyclic phosphate phosphodiesterase: OCC_08150, OCC_09406.
  Acetyl phosphate <=> Acetate. Acetyl phosphate + H2O <=> Acetate + Orthophosphate (R00317, EC 3.6.1.7). Catalysed by acylphosphatase: OCC_00537.
  Pyruvate <=> L-Cysteine. L-Cysteine + H2O <=> Hydrogen sulfide + Pyruvate + Ammonia (R00782, EC 4.4.1.1). Catalysed by cystathionine gamma-lyase: OCC_05686.
  L-Cystine <=> Thiocysteine. L-Cystine + H2O <=> Pyruvate + Ammonia + Thiocysteine (R02408, EC 4.4.1.1). Catalysed by cystathionine gamma-lyase: OCC_05686.
  L-Cysteate <=> 3-Sulfopyruvate. L-Cysteate + 2-Oxoglutarate <=> 3-Sulfopyruvate + L-Glutamate (R02433, EC 2.6.1.1). Catalysed by aspartate aminotransferase: OCC_05516, OCC_08839.
  3-Sulfinylpyruvate <=> 3-Sulfino-L-alanine. 3-Sulfino-L-alanine + 2-Oxoglutarate <=> 3-Sulfinylpyruvate + L-Glutamate (R02619, EC 2.6.1.1). Catalysed by aspartate aminotransferase: OCC_05516, OCC_08839.
  Mercaptopyruvate <=> L-Cysteine. L-Cysteine + 2-Oxoglutarate <=> Mercaptopyruvate + Glutamate (R00896, EC 2.6.1.1). Catalysed by aspartate aminotransferase: OCC_05516, OCC_08839.
  Phosphoenolpyruvate <=> Pyruvate. Nucleoside triphosphate + Pyruvate <=> NDP + Phosphoenolpyruvate (R02320, EC 2.7.1.40). Catalysed by pyruvate kinase: OCC_05009.
  Oxaloacetate <=> L-Aspartate. L-Aspartate + H2O + Oxygen <=> Oxaloacetate + Ammonia + Hydrogen peroxide (R00357, EC 1.4.3.16). Catalysed by L-aspartate oxidase: OCC_06611.
  Oxaloacetate <=> Pyruvate. Oxaloacetate + 2 Sodium cation <=> Pyruvate + CO2 + 2 Sodium cation (R12212, EC 7.2.4.2). Catalysed by carboxybiotin decarboxylase: OCC_03162.
  Glyoxylate <=> Glycolate. Glycolate + NAD+ <=> Glyoxylate + NADH + H+ (R00717, EC 1.1.1.26). Catalysed by glyoxylate reductase: OCC_02245, OCC_08355.
  D-Glutamate <=> D-Glutamine. D-Glutamine + H2O <=> D-Glutamate + Ammonia (R01579, EC 3.5.1.2). Catalysed by phosphoribosylformylglycinamidine synthase subunit PurQ / glutaminase: OCC_13795, OCC_13800.
  5'-Methylthioadenosine <=> 5'-S-Methyl-5'-thioinosine. 5'-Methylthioadenosine + H2O <=> 5'-S-Methyl-5'-thioinosine + Ammonia (R09660, EC 3.5.4.31). Catalysed by 5-methylthioadenosine/S-adenosylhomocysteine deaminase: OCC_10835, OCC_14520.
  (S)-3-Hydroxyisobutyrate <=> (S)-Methylmalonate semialdehyde. (S)-3-Hydroxyisobutyrate + NAD+ <=> (S)-Methylmalonate semialdehyde + NADH + H+ (R05066, EC 1.1.1.31). Catalysed by 3-hydroxyisobutyrate dehydrogenase: OCC_13251.
  2-Phenylacetamide <=> Phenylacetic acid. 2-Phenylacetamide + H2O <=> Phenylacetic acid + Ammonia (R02540, EC 3.5.1.4). Catalysed by amidase: OCC_14540.
  Mandelonitrile <=> Prunasin. Prunasin + H2O <=> Mandelonitrile + D-Glucose (R02558, EC 3.2.1.21). Catalysed by beta-glucosidase: OCC_00402, OCC_04445.
  Prunasin <=> Amygdalin. Prunasin + D-Glucose <=> Amygdalin + H2O (R02985, EC 3.2.1.21). Catalysed by beta-glucosidase: OCC_00402, OCC_04445.
  Quercetin <=> Isoquercitrin. Isoquercitrin + H2O <=> Quercetin + beta-D-Glucose (R13065, EC 3.2.1.21). Catalysed by beta-glucosidase: OCC_00402, OCC_04445.
  GDP <=> GTP. GTP + Pyruvate <=> GDP + Phosphoenolpyruvate (R00430, EC 2.7.1.40). Catalysed by pyruvate kinase: OCC_05009.
  GTP <=> 3',5'-Cyclic GMP. GTP <=> 3',5'-Cyclic GMP + Diphosphate (R00434, EC 4.6.1.1). Catalysed by adenylate cyclase, class 2: OCC_07831, OCC_11667.
  Xanthosine 5'-phosphate <=> Xanthosine. Xanthosine 5'-phosphate + H2O <=> Xanthosine + Orthophosphate (R02719, EC 3.1.3.5). Catalysed by 5'/3'-nucleotidase: OCC_04148.
  dGTP <=> dGMP. dGTP + H2O <=> dGMP + Diphosphate (R01855, EC 3.6.1.-). Catalysed by XTP/dITP diphosphohydrolase: OCC_07341.
  Deoxyguanosine <=> dGMP. dGMP + H2O <=> Deoxyguanosine + Orthophosphate (R01968, EC 3.1.3.5). Catalysed by 5'/3'-nucleotidase: OCC_04148.
  GTP <=> 7,8-Dihydroneopterin 2',3'-cyclic phosphate. GTP + H2O <=> 7,8-Dihydroneopterin 2',3'-cyclic phosphate + Formate + Diphosphate (R10348, EC 3.5.4.39). Catalysed by GTP cyclohydrolase IV: OCC_00185.
  Dihydroneopterin phosphate <=> 6-(Hydroxymethyl)-7,8-dihydropterin. Dihydroneopterin phosphate <=> 6-(Hydroxymethyl)-7,8-dihydropterin + Glycolaldehyde phosphate (R11718, EC 4.1.2.59). Catalysed by dihydroneopterin phosphate aldolase: OCC_07001.
  GTP <=> dGTP. GTP + Formate <=> dGTP + CO2 + H2O (R11633, EC 1.1.98.6). Catalysed by ribonucleoside-triphosphate reductase (formate): OCC_00217.
  Adenylyl sulfate <=> P1,P4-Bis(5'-adenosyl)tetraphosphate. Adenylyl sulfate + ATP <=> Sulfate + P1,P4-Bis(5'-adenosyl)tetraphosphate (R01618, EC 2.7.7.53). Catalysed by ATP adenylyltransferase: OCC_11999.
  P1,P4-Bis(5'-adenosyl)tetraphosphate <=> ADP. ADP + ATP <=> Orthophosphate + P1,P4-Bis(5'-adenosyl)tetraphosphate (R00126, EC 2.7.7.53). Catalysed by ATP adenylyltransferase: OCC_11999.
  ATP <=> 3',5'-Cyclic AMP. ATP <=> 3',5'-Cyclic AMP + Diphosphate (R00089, EC 4.6.1.1). Catalysed by adenylate cyclase, class 2: OCC_07831, OCC_11667.
  dATP <=> dADP. dATP + Pyruvate <=> dADP + Phosphoenolpyruvate (R01138, EC 2.7.1.40). Catalysed by pyruvate kinase: OCC_05009.
  dADP <=> dAMP. ATP + dAMP <=> ADP + dADP (R01547, EC 2.7.4.3). Catalysed by adenylate kinase: OCC_00140, OCC_01994, OCC_12076; adenylate kinase: OCC_08535.
  dAMP <=> Deoxyadenosine. dAMP + H2O <=> Deoxyadenosine + Orthophosphate (R02088, EC 3.1.3.5). Catalysed by 5'/3'-nucleotidase: OCC_04148.
  ATP <=> dATP. ATP + Formate <=> dATP + CO2 + H2O (R11634, EC 1.1.98.6). Catalysed by ribonucleoside-triphosphate reductase (formate): OCC_00217.
  Hydrogen sulfide <=> Sulfur. Hydrogen sulfide + NAD+ <=> Sulfur + NADH + H+ (R10419, EC 1.8.1.18). Catalysed by CoA-dependent NAD(P)H sulfur oxidoreductase: OCC_09741.
  Hydrogen sulfide <=> Sulfur. Hydrogen sulfide + NADP+ <=> Sulfur + NADPH + H+ (R10438, EC 1.8.1.18). Catalysed by CoA-dependent NAD(P)H sulfur oxidoreductase: OCC_09741.
  Cob(I)yrinate a,c diamide <=> Adenosyl cobyrinate a,c diamide. Cob(I)yrinate a,c diamide + ATP <=> Adenosyl cobyrinate a,c diamide + Triphosphate (R05220, EC 2.5.1.17). Catalysed by cob(I)alamin adenosyltransferase: OCC_05144; cob(I)alamin adenosyltransferase: OCC_00982.
  3-Methyl-2-oxobutanoic acid <=> L-Valine. L-Valine + Pyruvate <=> 3-Methyl-2-oxobutanoic acid + L-Alanine (R01215, EC 2.6.1.66). Catalysed by alanine-synthesizing transaminase: OCC_03788.
  2-Oxobutanoate <=> Propanoyl-CoA. 2 Oxidized ferredoxin + 2-Oxobutanoate + CoA <=> 2 Reduced ferredoxin + Propanoyl-CoA + CO2 + 2 H+ (R01199, EC 1.2.7.1). Catalysed by pyruvate ferredoxin oxidoreductase alpha subunit: porA; pyruvate ferredoxin oxidoreductase beta subunit: OCC_07471; pyruvate ferredoxin oxidoreductase delta subunit: porD; 2-oxoisovalerate/pyruvate ferredoxin oxidoreductase gamma subunit: OCC_07501.
  (S)-3-Methyl-2-oxopentanoic acid <=> (S)-2-Methylbutanoyl-CoA. (S)-3-Methyl-2-oxopentanoic acid + CoA + 2 Oxidized ferredoxin <=> (S)-2-Methylbutanoyl-CoA + CO2 + 2 Reduced ferredoxin + H+ (R08567, EC 1.2.7.7). Catalysed by 2-oxoisovalerate ferredoxin oxidoreductase alpha subunit: porA (OCC_07491); 2-oxoisovalerate ferredoxin oxidoreductase beta subunit: OCC_07486; 2-oxoisovalerate ferredoxin oxidoreductase delta subunit: vorD (OCC_07496); 2-oxoisovalerate/pyruvate ferredoxin oxidoreductase gamma subunit: OCC_07501.
  D-Fructose <=> D-Fructose 6-phosphate. ATP + D-Fructose <=> ADP + D-Fructose 6-phosphate (R00760, EC 2.7.1.4). Catalysed by fructokinase: OCC_03567.
  D-Fructose 1-phosphate <=> Glycerone phosphate. D-Fructose 1-phosphate <=> Glycerone phosphate + D-Glyceraldehyde (R02568, EC 4.1.2.13). Catalysed by fructose 1,6-bisphosphate aldolase/phosphatase: OCC_05821; fructose-bisphosphate aldolase, class I: OCC_09591.
  beta-D-Glucose <=> beta-D-Glucose 6-phosphate. beta-D-Glucose + ADP <=> beta-D-Glucose 6-phosphate + AMP (R09086, EC 2.7.1.147). Catalysed by ADP-dependent phosphofructokinase/glucokinase: OCC_01044, OCC_09701.
  CTP <=> CMP. CTP + H2O <=> CMP + Diphosphate (R00515, EC 3.6.1.-). Catalysed by nucleoside triphosphate pyrophosphatase: OCC_05369.
  CMP <=> Cytidine. CMP + H2O <=> Cytidine + Orthophosphate (R00511, EC 3.1.3.5). Catalysed by 5'/3'-nucleotidase: OCC_04148.
  CMP <=> Cytidine. ATP + Cytidine <=> ADP + CMP (R00513, EC 2.7.1.213). Catalysed by cytidine kinase: OCC_10494.
  CDP <=> CMP. ATP + CMP <=> ADP + CDP (R00512, EC 2.7.4.25). Catalysed by CMP/dCMP kinase: OCC_12061.
  dCTP <=> dUTP. dCTP + H2O <=> dUTP + Ammonia (R02325, EC 3.5.4.13). Catalysed by dCTP deaminase: OCC_02129.
  dUDP <=> dUMP. ATP + dUMP <=> ADP + dUDP (R02098, EC 2.7.4.9). Catalysed by dTMP kinase: OCC_11557.
  dUMP <=> dCMP. dCMP + H2O <=> dUMP + Ammonia (R01663, EC 3.5.4.12). Catalysed by dCMP deaminase: OCC_06477.
  dUTP <=> UTP. UTP + Formate <=> dUTP + CO2 + H2O (R11635, EC 1.1.98.6). Catalysed by ribonucleoside-triphosphate reductase (formate): OCC_00217.
  CTP <=> dCTP. CTP + Formate <=> dCTP + CO2 + H2O (R11636, EC 1.1.98.6). Catalysed by ribonucleoside-triphosphate reductase (formate): OCC_00217.
  Glutaconyl-1-CoA <=> Crotonoyl-CoA. Glutaconyl-1-CoA <=> Crotonoyl-CoA + CO2 (R03028, EC 1.3.8.6, 7.2.4.5). Catalysed by carboxybiotin decarboxylase: OCC_03162.
  L-Serine <=> L-Cysteine. L-Serine + Hydrogen sulfide <=> L-Cysteine + H2O (R00891, EC 4.2.1.22). Catalysed by cystathionine beta-synthase: OCC_05691.
  L-Serine <=> 5,10-Methylenetetrahydromethanopterin. L-Serine + 5,6,7,8-Tetrahydromethanopterin <=> 5,10-Methylenetetrahydromethanopterin + Glycine + H2O (R09099, EC 2.1.2.1). Catalysed by glycine hydroxymethyltransferase: OCC_04650.
  Hydroxyproline <=> (S)-1-Pyrroline-5-carboxylate. Hydroxyproline <=> (S)-1-Pyrroline-5-carboxylate + H2O (R11819, EC 4.2.1.172). Catalysed by trans-4-hydroxy-L-proline dehydratase: OCC_00382.
  L-Proline <=> D-Proline (R01255, EC 5.1.1.4). Catalysed by proline racemase: OCC_00372, OCC_00387.
  alpha-D-Ribose 1-phosphate <=> D-Ribose 5-phosphate (R01057, EC 5.4.2.2, 5.4.2.7). Catalysed by phosphomannomutase / phosphoglucomutase: OCC_09676; phosphopentomutase: OCC_01779.
  UMP <=> UTP. UTP + H2O <=> UMP + Diphosphate (R00662, EC 3.6.1.-). Catalysed by nucleoside triphosphate pyrophosphatase: OCC_05369.
  UMP <=> Uridine. UMP + H2O <=> Uridine + Orthophosphate (R00963, EC 3.1.3.5). Catalysed by 5'/3'-nucleotidase: OCC_04148.
  UMP <=> Uracil. UMP + Diphosphate <=> Uracil + 5-Phospho-alpha-D-ribose 1-diphosphate (R00966, EC 2.4.2.9). Catalysed by uracil phosphoribosyltransferase: OCC_02084, OCC_12596.
  Riboflavin <=> FMN. CTP + Riboflavin <=> CDP + FMN (R08574, EC 2.7.1.161). Catalysed by riboflavin kinase, archaea type: OCC_08510.
  Thiamin diphosphate <=> Thiamin monophosphate. Thiamin diphosphate + H2O <=> Thiamin monophosphate + Orthophosphate (R00615, EC 3.6.1.15). Catalysed by nucleoside-triphosphatase: OCC_04068.
  Thiamin diphosphate <=> Thiamin triphosphate. Thiamin diphosphate + ADP <=> Thiamin triphosphate + AMP (R11319, EC 2.7.4.3). Catalysed by adenylate kinase: OCC_00140, OCC_01994, OCC_12076.
  Inositol 1-phosphate <=> myo-Inositol. Inositol 1-phosphate + H2O <=> myo-Inositol + Orthophosphate (R01185, EC 3.1.3.25). Catalysed by myo-inositol-1(or 4)-monophosphatase: OCC_04927.
  D-Glucose + ADP-glucose <=> alpha,alpha-Trehalose. ADP-glucose + D-Glucose <=> alpha,alpha-Trehalose + ADP (R08946, EC 2.4.1.245). Catalysed by trehalose synthase: OCC_03547.
  Cellobiose <=> D-Glucose. Cellobiose + H2O <=> 2 D-Glucose (R00306, EC 3.2.1.21). Catalysed by beta-glucosidase: OCC_00402, OCC_04445.
  Cellodextrin <=> Cellobiose. Cellodextrin + (n-2) H2O <=> (n-2) D-Glucose + Cellobiose (R02887, EC 3.2.1.21). Catalysed by beta-glucosidase: OCC_00402, OCC_04445.
  beta-D-Glucoside <=> D-Glucose. beta-D-Glucoside + H2O <=> D-Glucose + ROH (R03527, EC 3.2.1.21). Catalysed by beta-glucosidase: OCC_00402, OCC_04445.
  UDP-glucose <=> alpha,alpha-Trehalose. UDP-glucose + D-Glucose <=> alpha,alpha-Trehalose + UDP (R11306, EC 2.4.1.245). Catalysed by trehalose synthase: OCC_03547.
  Adenosyl cobyrinate hexaamide <=> Adenosyl cobinamide. Adenosyl cobyrinate hexaamide + (R)-1-Aminopropan-2-ol <=> Adenosyl cobinamide + H2O (R05226, EC 3.5.1.90). Catalysed by adenosylcobinamide hydrolase: OCC_11919.
  (Indol-3-yl)acetamide <=> Indole-3-acetate. (Indol-3-yl)acetamide + H2O <=> Indole-3-acetate + Ammonia (R03096, EC 3.5.1.4). Catalysed by amidase: OCC_14540.
  Nicotinate D-ribonucleotide <=> Nicotinate. Nicotinate D-ribonucleotide + Diphosphate + ADP + Orthophosphate <=> Nicotinate + 5-Phospho-alpha-D-ribose 1-diphosphate + ATP + H2O + H+ (R01724, EC 6.3.4.21). Catalysed by nicotinate phosphoribosyltransferase: OCC_06996.
  Nicotinate <=> Nicotinamide. Nicotinamide + H2O <=> Nicotinate + Ammonia (R01268, EC 3.5.1.19). Catalysed by nicotinamidase/pyrazinamidase: OCC_10179.
  Nicotinate D-ribonucleotide <=> Nicotinate D-ribonucleoside. Nicotinate D-ribonucleotide + H2O <=> Nicotinate D-ribonucleoside + Orthophosphate (R03346, EC 3.1.3.5). Catalysed by 5'/3'-nucleotidase: OCC_04148.
  NAD+ <=> NADP+. ATP + NAD+ <=> ADP + NADP+ (R00104, EC 2.7.1.23). Catalysed by NAD+ kinase: ppnK (OCC_11045).
  NAD+ <=> Nicotinamide. NAD+ + Histone N6-acetyl-L-lysine + H2O <=> Nicotinamide + Histone-L-lysine + O-Acetyl-ADP-ribose + H+ (R10633, EC 2.3.1.286). Catalysed by NAD-dependent protein deacetylase/lipoamidase: OCC_04655.
  NAD+ <=> Nicotinamide. NAD+ + Protein N6-acetyl-L-lysine + H2O <=> Nicotinamide + Protein lysine + O-Acetyl-ADP-ribose + H+ (R10634, EC 2.3.1.286). Catalysed by NAD-dependent protein deacetylase/lipoamidase: OCC_04655.
  dGDP <=> dGTP. dGTP + Pyruvate <=> dGDP + Phosphoenolpyruvate (R01858, EC 2.7.1.40). Catalysed by pyruvate kinase: OCC_05009.
  dCDP <=> dCMP. ATP + dCMP <=> ADP + dCDP (R01665, EC 2.7.4.25). Catalysed by CMP/dCMP kinase: OCC_12061.
  4-Methyl-2-oxopentanoate <=> 3-Methylbutanoyl-CoA. 4-Methyl-2-oxopentanoate + CoA + 2 Oxidized ferredoxin <=> 3-Methylbutanoyl-CoA + CO2 + 2 Reduced ferredoxin + H+ (R08566, EC 1.2.7.7). Catalysed by 2-oxoisovalerate ferredoxin oxidoreductase alpha subunit: porA; 2-oxoisovalerate ferredoxin oxidoreductase beta subunit: OCC_07486; 2-oxoisovalerate ferredoxin oxidoreductase delta subunit: vorD; 2-oxoisovalerate/pyruvate ferredoxin oxidoreductase gamma subunit: OCC_07501.
  GDP-mannose <=> 2-(alpha-D-Mannosyl)-3-phosphoglycerate. GDP-mannose + 3-Phospho-D-glycerate <=> GDP + 2-(alpha-D-Mannosyl)-3-phosphoglycerate (R05768, EC 2.4.1.217). Catalysed by mannosyl-3-phosphoglycerate synthase: OCC_09696.
  2-(alpha-D-Mannosyl)-3-phosphoglycerate <=> 2-O-(alpha-D-Mannosyl)-D-glycerate. 2-(alpha-D-Mannosyl)-3-phosphoglycerate + H2O <=> 2-O-(alpha-D-Mannosyl)-D-glycerate + Orthophosphate (R05790, EC 3.1.3.70). Catalysed by mannosyl-3-phosphoglycerate phosphatase: OCC_09691.
  L-Alanine <=> Pyruvate. L-Alanine + NAD+ + H2O <=> Pyruvate + Ammonia + NADH + H+ (R00396, EC 1.4.1.1). Catalysed by alanine dehydrogenase: OCC_00362.
  Formate <=> CO2. Formate + NAD+ <=> H+ + CO2 + NADH (R00519, EC 1.17.1.9). Catalysed by formate dehydrogenase iron-sulfur subunit: OCC_12241.
  Formate <=> CO2. Formate + Coenzyme F420 <=> CO2 + Reduced coenzyme F420 (R10797, EC 1.17.98.3). Catalysed by formate dehydrogenase (coenzyme F420) alpha subunit: OCC_12236.
  4-Guanidinobutanamide <=> 4-Guanidinobutanoate. 4-Guanidinobutanamide + H2O <=> 4-Guanidinobutanoate + Ammonia (R03180, EC 3.5.1.4). Catalysed by amidase: OCC_14540.
  Indole <=> L-Tryptophan. L-Serine + Indole <=> L-Tryptophan + H2O (R00674, EC 4.2.1.20). Catalysed by tryptophan synthase alpha chain: OCC_05501; tryptophan synthase beta chain: OCC_05496; tryptophan synthase beta chain: OCC_03392.
  O-Phospho-L-serine <=> L-Serine. ADP + L-Serine <=> AMP + O-Phospho-L-serine (R12342, EC 2.7.1.226). Catalysed by L-serine kinase (ADP): OCC_10970.
  Thymidine <=> dTMP. ATP + Thymidine <=> ADP + dTMP (R01567, EC 2.7.1.21). Catalysed by thymidine kinase: OCC_03462.
  dTTP <=> dTMP. dTTP + H2O <=> dTMP + Diphosphate (R11323, EC 3.6.1.-). Catalysed by nucleoside triphosphate pyrophosphatase: OCC_05369.
  Thymidine <=> dTMP. dTMP + H2O <=> Thymidine + Orthophosphate (R01569, EC 3.1.3.5). Catalysed by 5'/3'-nucleotidase: OCC_04148.
  Biotin <=> Biotinyl-5'-AMP. ATP + Biotin <=> Diphosphate + Biotinyl-5'-AMP (R01074, EC 6.3.4.15). Catalysed by BirA family transcriptional regulator, biotin operon repressor / biotin---[acetyl-CoA-carboxylase] ligase: OCC_09586, OCC_12736.
  Biotinyl-5'-AMP <=> Holo-[carboxylase]. Biotinyl-5'-AMP + Apo-[carboxylase] <=> AMP + Holo-[carboxylase] (R05145, EC 6.3.4.15). Catalysed by BirA family transcriptional regulator, biotin operon repressor / biotin---[acetyl-CoA-carboxylase] ligase: OCC_09586, OCC_12736.
  HCO3- <=> CO2. HCO3- + H+ <=> CO2 + H2O (R10092, EC 4.2.1.1). Catalysed by carbonic anhydrase: OCC_03002.
  Starch <=> Dextrin. Starch <=> Dextrin + Maltose (R02112, EC 3.2.1.133). Catalysed by cyclomaltodextrinase / maltogenic alpha-amylase / neopullulanase: OCC_09349.
  Cyclomaltodextrin <=> Maltodextrin. Cyclomaltodextrin + H2O <=> Maltodextrin (R03122, EC 3.2.1.54). Catalysed by cyclomaltodextrinase / maltogenic alpha-amylase / neopullulanase: OCC_09349.
  Maltodextrin <=> Maltose. Maltodextrin + H2O <=> Maltose (R11262, EC 3.2.1.133). Catalysed by cyclomaltodextrinase / maltogenic alpha-amylase / neopullulanase: OCC_09349.
  Maltose <=> D-Glucose. Amylose + n D-Glucose <=> n Maltose (R05196, EC 2.4.1.25). Catalysed by 4-alpha-glucanotransferase: OCC_10078.
  S-Adenosyl-L-homocysteine <=> S-Inosyl-L-homocysteine. S-Adenosyl-L-homocysteine + H2O <=> S-Inosyl-L-homocysteine + Ammonia (R00193, EC 3.5.4.28). Catalysed by 5-methylthioadenosine/S-adenosylhomocysteine deaminase: OCC_10835, OCC_14520.
  Naringenin <=> Naringenin 7-O-beta-D-glucoside. Naringenin 7-O-beta-D-glucoside + H2O <=> Naringenin + beta-D-Glucose (R13081, EC 3.2.1.21). Catalysed by beta-glucosidase: OCC_00402, OCC_04445.
  (S)-4-Hydroxymandelonitrile <=> Dhurrin. Dhurrin + H2O <=> (S)-4-Hydroxymandelonitrile + beta-D-Glucose (R10035, EC 3.2.1.21). Catalysed by beta-glucosidase: OCC_00402, OCC_04445.
  Reduced FMN <=> Prenylated FMNH2. Dimethylallyl phosphate + Reduced FMN <=> Prenylated FMNH2 + Orthophosphate (R11225, EC 2.5.1.129). Catalysed by flavin prenyltransferase: OCC_07821.
  Molybdoenzyme molybdenum cofactor <=> Guanylyl molybdenum cofactor. Molybdoenzyme molybdenum cofactor + GTP <=> Guanylyl molybdenum cofactor + Diphosphate (R11581, EC 2.7.7.77). Catalysed by molybdenum cofactor guanylyltransferase: OCC_02382.
  5-Oxoproline <=> L-Glutamate. ATP + 5-Oxoproline + 2 H2O <=> ADP + Orthophosphate + L-Glutamate (R00251, EC 3.5.2.9). Catalysed by 5-oxoprolinase (ATP-hydrolysing) subunit A: OCC_04887.
  Propanoate <=> Propanoyl-CoA. ATP + Propanoate + CoA <=> ADP + Orthophosphate + Propanoyl-CoA (R00920, EC 6.2.1.13). Catalysed by acetate---CoA ligase (ADP-forming) subunit alpha: OCC_00222, OCC_05204, OCC_09471, OCC_10659, OCC_11562; acetate---CoA ligase (ADP-forming) subunit beta: OCC_00190, OCC_09466.
  myo-Inositol 4-phosphate <=> myo-Inositol. myo-Inositol 4-phosphate + H2O <=> myo-Inositol + Orthophosphate (R01186, EC 3.1.3.25). Catalysed by myo-inositol-1(or 4)-monophosphatase: OCC_04927.
  1D-myo-Inositol 3-phosphate <=> CDP-1L-myo-inositol. CTP + 1D-myo-Inositol 3-phosphate <=> Diphosphate + CDP-1L-myo-inositol (R09669, EC 2.7.7.74). Catalysed by 1L-myo-inositol 1-phosphate cytidylyltransferase / CDP-L-myo-inositol myo-inositolphosphotransferase: OCC_08385.
  CDP-1L-myo-inositol <=> Bis(1L-myo-inositol)-3,1'-phosphate 1-phosphate. CDP-1L-myo-inositol + 1D-myo-Inositol 3-phosphate <=> CMP + Bis(1L-myo-inositol)-3,1'-phosphate 1-phosphate (R09670, EC 2.7.8.34). Catalysed by 1L-myo-inositol 1-phosphate cytidylyltransferase / CDP-L-myo-inositol myo-inositolphosphotransferase: OCC_08385.
  N1-(3-Aminopropyl)agmatine <=> Spermidine. N1-(3-Aminopropyl)agmatine + H2O <=> Spermidine + Urea (R10347, EC 3.5.3.24). Catalysed by N1-aminopropylagmatine ureohydrolase: OCC_09666.
  Creatinine <=> Creatine. Creatinine + H2O <=> Creatine (R01884, EC 3.5.2.10). Catalysed by creatinine amidohydrolase: OCC_02457.
  N-Methylhydantoin <=> N-Carbamoylsarcosine. ATP + N-Methylhydantoin + 2 H2O <=> ADP + Orthophosphate + N-Carbamoylsarcosine (R03187, EC 3.5.2.14). Catalysed by N-methylhydantoinase A: OCC_14450, OCC_14455; N-methylhydantoinase B: OCC_02322.
  sn-Glycerol 3-phosphate <=> Glycerone phosphate. sn-Glycerol 3-phosphate + FAD <=> Glycerone phosphate + FADH2 (R00848, EC 1.1.5.3). Catalysed by glycerol-3-phosphate dehydrogenase: OCC_07189.
  [Glycine cleavage system H]-N6-octanoyl-L-lysine <=> Dihydrolipoylprotein (R12691). Catalysed by lipoyl synthase: OCC_00607; lipoyl synthase: OCC_12346.
  D-Glucose 6-phosphate <=> D-Fructose 6-phosphate (R00771, EC 5.3.1.9). Catalysed by glucose-6-phosphate isomerase, archaeal: OCC_02282.
  D-Glucose 6-phosphate <=> 1D-myo-Inositol 3-phosphate (R07324, EC 5.5.1.4). Catalysed by myo-inositol-1-phosphate synthase: OCC_09274.
  Glutathione disulfide <=> Glutathione. 2 Glutathione + NADP+ <=> Glutathione disulfide + NADPH + H+ (R00115, EC 1.8.1.7). Catalysed by glutathione reductase (NADPH): OCC_12046.
  L-Fuculose 1-phosphate <=> Glycerone phosphate. L-Fuculose 1-phosphate <=> Glycerone phosphate + (S)-Lactaldehyde (R02262, EC 4.1.2.17). Catalysed by L-fuculose-phosphate aldolase: OCC_00992.
  L-Asparagine <=> L-Aspartate. L-Asparagine + H2O <=> L-Aspartate + Ammonia (R00485, EC 3.5.1.1). Catalysed by L-asparaginase: OCC_10209; L-asparaginase / beta-aspartyl-peptidase: OCC_12356.
  L-Asparagine <=> L-Aspartate. ATP + L-Aspartate + L-Glutamine + H2O <=> AMP + Diphosphate + L-Asparagine + L-Glutamate (R00578, EC 6.3.5.4). Catalysed by asparagine synthase (glutamine-hydrolysing): OCC_06428.
  ITP <=> IMP. ITP + H2O <=> IMP + Diphosphate (R00720, EC 3.6.1.66). Catalysed by XTP/dITP diphosphohydrolase: OCC_07341.
  ITP <=> IDP. ATP + IDP <=> ADP + ITP (R00722, EC 2.7.4.6). Catalysed by nucleoside-diphosphate kinase: OCC_05169.
  Dolichyl phosphate D-mannose <=> GDP-mannose + Dolichyl phosphate. GDP-mannose + Dolichyl phosphate <=> GDP + Dolichyl phosphate D-mannose (R01009, EC 2.4.1.83). Catalysed by dolichol-phosphate mannosyltransferase: OCC_05049, OCC_09074.
  Cob(I)alamin <=> Cobamide coenzyme. ATP + Cob(I)alamin <=> Triphosphate + Cobamide coenzyme (R01492, EC 2.5.1.17). Catalysed by cob(I)alamin adenosyltransferase: OCC_05144; cob(I)alamin adenosyltransferase: OCC_00982.
  Deoxycytidine <=> dCMP. dCMP + H2O <=> Deoxycytidine + Orthophosphate (R01664, EC 3.1.3.5). Catalysed by 5'/3'-nucleotidase: OCC_04148.
  (R)-S-Lactoylglutathione <=> (R)-Lactate. (R)-S-Lactoylglutathione + H2O <=> Glutathione + (R)-Lactate (R01736, EC 3.1.2.6). Catalysed by hydroxyacylglutathione hydrolase: OCC_03858.
  Nicotinamide-beta-riboside <=> Nicotinamide D-ribonucleotide. Nicotinamide D-ribonucleotide + H2O <=> Nicotinamide-beta-riboside + Orthophosphate (R02323, EC 3.1.3.5). Catalysed by 5'/3'-nucleotidase: OCC_04148.
  Nicotinamide D-ribonucleotide <=> NAD+. ATP + Nicotinamide D-ribonucleotide <=> Diphosphate + NAD+ (R00137, EC 2.7.7.1). Catalysed by nicotinamide-nucleotide adenylyltransferase: OCC_07636.
  Deoxyuridine <=> dUMP. ATP + Deoxyuridine <=> ADP + dUMP (R02099, EC 2.7.1.21). Catalysed by thymidine kinase: OCC_03462.
  Deoxyuridine <=> dUMP. dUMP + H2O <=> Deoxyuridine + Orthophosphate (R02102, EC 3.1.3.5). Catalysed by 5'/3'-nucleotidase: OCC_04148.
  Deoxyuridine <=> Uracil. Deoxyuridine + Orthophosphate <=> Uracil + 2-Deoxy-D-ribose 1-phosphate (R02484, EC 2.4.2.3). Catalysed by uridine phosphorylase: OCC_05961.
  beta-D-Fructose 6-phosphate <=> alpha-D-Glucose 6-phosphate. alpha-D-Glucose 6-phosphate <=> beta-D-Fructose 6-phosphate (R02740, EC 5.3.1.9). Catalysed by glucose-6-phosphate isomerase, archaeal: OCC_02282.
  2-Deoxy-D-ribose 1-phosphate <=> 2-Deoxy-D-ribose 5-phosphate (R02749, EC 5.4.2.7). Catalysed by phosphopentomutase: OCC_01779.
  2-Deoxy-D-ribose 5-phosphate <=> D-Glyceraldehyde 3-phosphate. 2-Deoxy-D-ribose 5-phosphate <=> D-Glyceraldehyde 3-phosphate + Acetaldehyde (R01066, EC 4.1.2.4). Catalysed by deoxyribose-phosphate aldolase: OCC_00597.
  3-Oxoacyl-[acyl-carrier protein] <=> (3R)-3-Hydroxyacyl-[acyl-carrier protein]. (3R)-3-Hydroxyacyl-[acyl-carrier protein] + NADP+ <=> 3-Oxoacyl-[acyl-carrier protein] + NADPH + H+ (R02767, EC 1.1.1.100). Catalysed by 3-oxoacyl-[acyl-carrier protein] reductase: OCC_02667, OCC_10905.
  XTP <=> Xanthosine 5'-phosphate. XTP + H2O <=> Xanthosine 5'-phosphate + Diphosphate (R02720, EC 3.6.1.66). Catalysed by XTP/dITP diphosphohydrolase: OCC_07341.
  3'-AMP <=> Adenosine. 3'-AMP + H2O <=> Adenosine + Orthophosphate (R01562, EC 3.1.3.6). Catalysed by 5'/3'-nucleotidase: OCC_04148.
  3'-UMP <=> Uridine. 3'-UMP + H2O <=> Uridine + Orthophosphate (R01877, EC 3.1.3.6). Catalysed by 5'/3'-nucleotidase: OCC_04148.
  Carbamate <=> Carbamoyl phosphate. ATP + Carbamate <=> ADP + Carbamoyl phosphate (R01395, EC 2.7.2.2). Catalysed by carbamate kinase: OCC_00232.
  L-Selenocysteine <=> L-Alanine + Hydrogen selenide. L-Selenocysteine + Reduced acceptor <=> Hydrogen selenide + L-Alanine + Acceptor (R03599, EC 4.4.1.16). Catalysed by cysteine desulfurase / selenocysteine lyase: OCC_11247.
  Glutaminyl-tRNA <=> L-Glutamyl-tRNA(Gln). Glutaminyl-tRNA + L-Glutamate + Orthophosphate + ADP <=> L-Glutamyl-tRNA(Gln) + L-Glutamine + ATP + H2O (R03905, EC 6.3.5.7). Catalysed by glutamyl-tRNA(Gln) amidotransferase subunit E: OCC_04580; glutamyl-tRNA(Gln) amidotransferase subunit D: OCC_04575.
  3'-CMP <=> Cytidine. 3'-CMP + H2O <=> Cytidine + Orthophosphate (R02370, EC 3.1.3.6). Catalysed by 5'/3'-nucleotidase: OCC_04148.
  Se-Methyl-L-selenocysteine <=> Methaneselenol. Se-Methyl-L-selenocysteine + H2O <=> Pyruvate + Ammonia + Methaneselenol (R09366, EC 4.4.1.1). Catalysed by cystathionine gamma-lyase: OCC_05686.
  L-Selenomethionine <=> Methaneselenol. L-Selenomethionine + H2O <=> Methaneselenol + Ammonia + 2-Oxobutanoate (R04770, EC 4.4.1.1). Catalysed by cystathionine gamma-lyase: OCC_05686.
  L-Selenomethionine <=> Selenomethionyl-tRNA(Met). ATP + L-Selenomethionine + tRNA(Met) <=> AMP + Diphosphate + Selenomethionyl-tRNA(Met) (R04773, EC 6.1.1.10). Catalysed by methionyl-tRNA synthetase: OCC_07011.
  Guanosine 3'-phosphate <=> Guanosine. Guanosine 3'-phosphate + H2O <=> Guanosine + Orthophosphate (R02148, EC 3.1.3.6). Catalysed by 5'/3'-nucleotidase: OCC_04148.
  (R)-Lipoate <=> Lipoyl-AMP. ATP + (R)-Lipoate <=> Diphosphate + Lipoyl-AMP (R07770, EC 6.3.1.20). Catalysed by lipoate---protein ligase: OCC_00487, OCC_01709, OCC_03337.
  Linamarin <=> Acetone cyanohydrin. Linamarin + H2O <=> Acetone cyanohydrin + beta-D-Glucose (R10040, EC 3.2.1.21). Catalysed by beta-glucosidase: OCC_00402, OCC_04445.
  (R)-Lipoate <=> Enzyme N6-(lipoyl)lysine. ATP + (R)-Lipoate + [Lipoyl-carrier protein]-L-lysine <=> Protein N6-(lipoyl)lysine + AMP + Diphosphate (R11143, EC 6.3.1.20). Catalysed by lipoate---protein ligase: OCC_00487, OCC_01709, OCC_03337.
  (R)-Lipoate <=> Lipoylprotein. ATP + (R)-Lipoate + Glycine cleavage system H <=> Lipoylprotein + AMP + Diphosphate (R12433, EC 6.3.1.20). Catalysed by lipoate---protein ligase: OCC_00487, OCC_01709, OCC_03337.
  Dihydrolipoate <=> Dihydrolipoyl-AMP. ATP + Dihydrolipoate <=> Dihydrolipoyl-AMP + Diphosphate (R12434). Catalysed by lipoate---protein ligase: OCC_00487, OCC_01709, OCC_03337.
  Daidzin <=> Daidzein. Daidzin + H2O <=> Daidzein + beta-D-Glucose (R13051, EC 3.2.1.21). Catalysed by beta-glucosidase: OCC_00402, OCC_04445.

## Other genes on the map
  OCC_09224: V-type ATP synthase subunit H [K02107]
  OCC_09254: V-type ATP synthase subunit A [K02117; EC 7.1.2.2, 7.2.2.1]
  OCC_09259: V-type ATP synthase subunit B [K02118]
  OCC_09244: V-type ATP synthase subunit C [K02119]
  OCC_09264: ATP synthase subunit D [K02120]
  OCC_09239: V-type ATP synthase subunit E [K02121]
  OCC_09249: V-type ATP synthase subunit F [K02122]
  OCC_09229: V-type ATP synthase subunit I [K02123]
  OCC_09234: V-type ATP synthase subunit K [K02124]

## Modules complete in this genome
  Serine biosynthesis, glycerate-3P => serine (M00020)
  Shikimate pathway, phosphoenolpyruvate + erythrose-4P => chorismate (M00022)
  Tryptophan biosynthesis, chorismate => tryptophan (M00023)
  C10-C20 isoprenoid biosynthesis, bacteria (M00364)
  C10-C20 isoprenoid biosynthesis, archaea (M00365)
  Methionine degradation (M00035)
  Adenine ribonucleotide biosynthesis, IMP => ADP,ATP (M00049)
  Pyrimidine ribonucleotide biosynthesis, UMP => UDP/UTP,CDP/CTP (M00052)
  Polyamine biosynthesis, arginine => agmatine => putrescine => spermidine (M00133)
  Cysteine biosynthesis, homocysteine + serine => cysteine (M00338)
  Glycolysis, core module involving three-carbon compounds (M00002)
  Gluconeogenesis, oxaloacetate => fructose-6P (M00003)
  PRPP biosynthesis, ribose-5P => PRPP (M00005)
  Glycolysis (Embden-Meyerhof pathway), glucose => pyruvate (M00001)
  Threonine biosynthesis, aspartate => homoserine => threonine (M00018)
  UDP-Gal biosynthesis, Gal => UDP-Gal (M00554)
  V/A-type ATPase, prokaryotes (M00159)
  Pentose phosphate pathway, archaea, fructose-6P => ribose-5P (M00580)
  Pyruvate oxidation, pyruvate => acetyl-CoA (M00307)
  C5 isoprenoid biosynthesis, mevalonate pathway, archaea (M00849)
  Glycogen biosynthesis, glucose-1P => glycogen/starch (M00854)
  Molybdenum cofactor biosynthesis, GTP => molybdenum cofactor (M00880)
  Coenzyme A biosynthesis, archaea, 2-oxoisovalerate => 4-phosphopantoate => CoA (M00914)
  Pentose bisphosphate pathway (nucleoside degradation), archaea, nucleoside/NMP => 3-PGA/glycerone phosphate (M00968)
  UDP-GlcNAc biosynthesis, prokaryotes, Fru-6P => UDP-GlcNAc (M00909)
  Pyridoxal phosphate biosynthesis, R5P + glyceraldehyde-3P + glutamine => pyridoxal-P (M00916)
  Thiamine biosynthesis, archaea, AIR (+ NAD+) => TMP/TPP (M00896)
  Thiamine salvage pathway, HMP/HET => TMP (M00899)
  UDP-ManNAcA biosynthesis, UDP-GlcNAc => UDP-ManNAcA (M01014)
  GDP-Man biosynthesis, Fru-6P => GDP-Man (M01000)
  Sulfur reduction, sulfur => sulfide (M00986)

## Related pathways
  Glycolysis / Gluconeogenesis; Citrate cycle (TCA cycle); Pentose phosphate pathway; Pentose and glucuronate interconversions; Fructose and mannose metabolism; Galactose metabolism; Fatty acid biosynthesis; Fatty acid degradation; Oxidative phosphorylation; Arginine biosynthesis; Purine metabolism; Pyrimidine metabolism; Alanine, aspartate and glutamate metabolism; Glycine, serine and threonine metabolism; Monobactam biosynthesis; Cysteine and methionine metabolism; Valine, leucine and isoleucine degradation; Valine, leucine and isoleucine biosynthesis; Lysine biosynthesis; Arginine and proline metabolism; Tyrosine metabolism; Phenylalanine metabolism; Benzoate degradation; Tryptophan metabolism; Phenylalanine, tyrosine and tryptophan biosynthesis; Novobiocin biosynthesis; beta-Alanine metabolism; Selenocompound metabolism; Cyanoamino acid metabolism; D-Amino acid metabolism; Glutathione metabolism; Starch and sucrose metabolism; Amino sugar and nucleotide sugar metabolism; Streptomycin biosynthesis; Exopolysaccharide biosynthesis; Teichoic acid biosynthesis; Inositol phosphate metabolism; Glycerophospholipid metabolism; Pyruvate metabolism; Aminobenzoate degradation; Glyoxylate and dicarboxylate metabolism; Propanoate metabolism; Styrene degradation; Butanoate metabolism; One carbon pool by folate; Methane metabolism; Carbon fixation by Calvin cycle; Other carbon fixation pathways; Thiamine metabolism; Riboflavin metabolism; Vitamin B6 metabolism; Nicotinate and nicotinamide metabolism; Pantothenate and CoA biosynthesis; Biotin metabolism; Lipoic acid metabolism; Folate biosynthesis; Porphyrin metabolism; Terpenoid backbone biosynthesis; Nitrogen metabolism; Sulfur metabolism; Degradation of flavonoids; Biosynthesis of various plant secondary metabolites
